ecModel (SysBioChalmers/EnzymeConstrained_humanModels): Nucleotide metabolism (part 2 of 2)
Organism: Homo sapiens
430 reactions and 141 genes.

- ADP + UTP => pmet_HMR_7884 in the nucleus. (arm), encoded by NME1-NME2 or NME1 or NME2.
- 1.9841e-07 prot_P15531 [extracellular] + pmet_HMR_7884 [nucleus] => ATP [nucleus] + UDP [nucleus]. (No1), encoded by NME1.
- 1.9841e-07 prot_P22392 [extracellular] + pmet_HMR_7884 [nucleus] => ATP [nucleus] + UDP [nucleus]. (No2), encoded by NME2.
- UMP [nucleus] + UTP [nucleus] + 1.4775e-06 prot_P30085 [extracellular] => 2 UDP [nucleus]. (reversible) (No1), encoded by CMPK1.
- dCMP [nucleus] + UTP [nucleus] + 3.8052e-06 prot_P30085 [extracellular] => dCDP [nucleus] + UDP [nucleus]. (reversible) (No1), encoded by CMPK1.
- dCDP [nucleus] + UDP [nucleus] + 1.4775e-06 prot_P30085 [extracellular] => dCMP [nucleus] + UTP [nucleus]. (No1), encoded by CMPK1.
- ATP [nucleus] + dCMP [nucleus] + 3.8052e-06 prot_P30085 [extracellular] => ADP [nucleus] + dCDP [nucleus]. (reversible) (No1), encoded by CMPK1.
- ADP [nucleus] + dCDP [nucleus] + 1.4775e-06 prot_P30085 [extracellular] => ATP [nucleus] + dCMP [nucleus]. (No1), encoded by CMPK1.
- dCMP [nucleus] + GTP [nucleus] + 3.8052e-06 prot_P30085 [extracellular] => dCDP [nucleus] + GDP [nucleus]. (reversible) (No1), encoded by CMPK1.
- dCDP [nucleus] + GDP [nucleus] + 7.3099e-06 prot_P30085 [extracellular] => dCMP [nucleus] + GTP [nucleus]. (No1), encoded by CMPK1.
- CDP [nucleus] + dCDP [nucleus] + 1.4775e-06 prot_P30085 [extracellular] => CMP [nucleus] + dCTP [nucleus]. (No1), encoded by CMPK1.
- dCTP [nucleus] + UMP [nucleus] + 1.4775e-06 prot_P30085 [extracellular] => dCDP [nucleus] + UDP [nucleus]. (reversible) (No1), encoded by CMPK1.
- ATP + dCDP => pmet_HMR_7891_REV in the nucleus. (reversible) (arm), encoded by NME1-NME2 or NME1 or NME2.
- 1.0522e-06 prot_P15531 [extracellular] + pmet_HMR_7891_REV [nucleus] => ADP [nucleus] + dCTP [nucleus]. (reversible) (No1), encoded by NME1.
- CMP [nucleus] + dCTP [nucleus] + 2.1368e-06 prot_P30085 [extracellular] => CDP [nucleus] + dCDP [nucleus]. (reversible) (No1), encoded by CMPK1.
- ATP + CDP => pmet_HMR_7885_REV in the nucleus. (reversible) (arm), encoded by NME1-NME2 or NME1 or NME2.
- 1.0522e-06 prot_P15531 [extracellular] + pmet_HMR_7885_REV [nucleus] => ADP [nucleus] + CTP [nucleus]. (reversible) (No1), encoded by NME1.
- 1.0522e-06 prot_P22392 [extracellular] + pmet_HMR_7885_REV [nucleus] => ADP [nucleus] + CTP [nucleus]. (reversible) (No2), encoded by NME2.
- 1.0522e-06 prot_P22392 [extracellular] + pmet_HMR_7891_REV [nucleus] => ADP [nucleus] + dCTP [nucleus]. (reversible) (No2), encoded by NME2.
- CMP [nucleus] + UTP [nucleus] + 2.1368e-06 prot_P30085 [extracellular] => CDP [nucleus] + UDP [nucleus]. (reversible) (No1), encoded by CMPK1.
- 1.0522e-06 prot_P22392 [extracellular] + pmet_HMR_7892_REV [nucleus] => ADP [nucleus] + dATP [nucleus]. (reversible) (No2), encoded by NME2.
- GTP [nucleus] + UMP [nucleus] + 1.4775e-06 prot_P30085 [extracellular] => GDP [nucleus] + UDP [nucleus]. (reversible) (No1), encoded by CMPK1.
- ATP [nucleus] + UMP [nucleus] + 1.4775e-06 prot_P30085 [extracellular] => ADP [nucleus] + UDP [nucleus]. (reversible) (No1), encoded by CMPK1.
- 1.9841e-07 prot_P22392 [extracellular] + pmet_HMR_7892 [nucleus] => ATP [nucleus] + dADP [nucleus]. (No2), encoded by NME2.
- 1.9841e-07 prot_P22392 [extracellular] + pmet_HMR_7891 [nucleus] => ATP [nucleus] + dCDP [nucleus]. (No2), encoded by NME2.
- ATP + dGDP => pmet_HMR_7888_REV in the nucleus. (reversible) (arm), encoded by NME1-NME2 or NME1 or NME2.
- 1.0522e-06 prot_P15531 [extracellular] + pmet_HMR_7888_REV [nucleus] => ADP [nucleus] + dGTP [nucleus]. (reversible) (No1), encoded by NME1.
- CMP [nucleus] + dGTP [nucleus] + 2.1368e-06 prot_P30085 [extracellular] => CDP [nucleus] + dGDP [nucleus]. (reversible) (No1), encoded by CMPK1.
- 1.0522e-06 prot_P22392 [extracellular] + pmet_HMR_7888_REV [nucleus] => ADP [nucleus] + dGTP [nucleus]. (reversible) (No2), encoded by NME2.
- 1.9841e-07 prot_P22392 [extracellular] + pmet_HMR_7888 [nucleus] => ATP [nucleus] + dGDP [nucleus]. (No2), encoded by NME2.
- 1.213e-06 prot_P22392 [extracellular] + pmet_HMR_7885 [nucleus] => ATP [nucleus] + CDP [nucleus]. (No2), encoded by NME2.
- GDP [cytosol] + UDP [cytosol] + 7.3099e-06 prot_P30085 [extracellular] => GTP [cytosol] + UMP [cytosol]. (No1), encoded by CMPK1.
- GDP [nucleus] + UDP [nucleus] + 7.3099e-06 prot_P30085 [extracellular] => GTP [nucleus] + UMP [nucleus]. (No1), encoded by CMPK1.
- ADP [mitochondria] + UDP [mitochondria] + 1.4775e-06 prot_Q5EBM0 [extracellular] => ATP [mitochondria] + UMP [mitochondria]. (No1), encoded by CMPK2.
- H2O + UMP => pmet_HMR_7717 in the mitochondria. (arm), encoded by NT5C2 or NT5C3A or NT5C or NT5E or NT5C3B.
- 9.6117e-07 prot_P49902 [extracellular] + pmet_HMR_7717 [mitochondria] => Pi [mitochondria] + uridine [mitochondria]. (No1), encoded by NT5C2.
- 9.6117e-07 prot_Q9H0P0 [extracellular] + pmet_HMR_7717 [mitochondria] => Pi [mitochondria] + uridine [mitochondria]. (No2), encoded by NT5C3A.
- 2.8607e-07 prot_Q8TCD5 [extracellular] + pmet_HMR_7717 [mitochondria] => Pi [mitochondria] + uridine [mitochondria]. (No3), encoded by NT5C.
- 9.6117e-07 prot_P21589 [extracellular] + pmet_HMR_7717 [mitochondria] => Pi [mitochondria] + uridine [mitochondria]. (No4), encoded by NT5E.
- 9.6117e-07 prot_Q969T7 [extracellular] + pmet_HMR_7717 [mitochondria] => Pi [mitochondria] + uridine [mitochondria]. (No5), encoded by NT5C3B.
- ATP [mitochondria] + UMP [mitochondria] + 1.4775e-06 prot_Q5EBM0 [extracellular] => ADP [mitochondria] + UDP [mitochondria]. (reversible) (No1), encoded by CMPK2.
- ADP [nucleus] + UDP [nucleus] + 1.4775e-06 prot_P30085 [extracellular] => ATP [nucleus] + UMP [nucleus]. (No1), encoded by CMPK1.
- ADP + GTP => pmet_HMR_7882 in the nucleus. (arm), encoded by NME1-NME2 or NME1 or NME2.
- 5.623e-06 prot_P15531 [extracellular] + pmet_HMR_7882 [nucleus] => ATP [nucleus] + GDP [nucleus]. (No1), encoded by NME1.
- 5.623e-06 prot_P22392 [extracellular] + pmet_HMR_7882 [nucleus] => ATP [nucleus] + GDP [nucleus]. (No2), encoded by NME2.
- cGMP + H2O => pmet_HMR_8083 in the nucleus. (arm), encoded by PDE4A or PDE8A or ENSG00000112541 or PDE4D or IL18BP or PDE6D or PDE9A or PDE7B or PDE4B or PDE2A or PDE7A.
- 0.00023343 prot_P27815 [extracellular] + pmet_HMR_8083 [nucleus] => GMP [nucleus] + H+ [nucleus]. (No1), encoded by PDE4A.
- 0.00023343 prot_O60658 [extracellular] + pmet_HMR_8083 [nucleus] => GMP [nucleus] + H+ [nucleus]. (No2), encoded by PDE8A.
- 0.00012626 prot_Q9Y233 [extracellular] + pmet_HMR_8083 [nucleus] => GMP [nucleus] + H+ [nucleus]. (No3), encoded by ENSG00000112541.
- 0.00023343 prot_Q08499 [extracellular] + pmet_HMR_8083 [nucleus] => GMP [nucleus] + H+ [nucleus]. (No4), encoded by PDE4D.
- 0.00012626 prot_O95998 [extracellular] + pmet_HMR_8083 [nucleus] => GMP [nucleus] + H+ [nucleus]. (No5), encoded by IL18BP.
- 0.00012626 prot_O43924 [extracellular] + pmet_HMR_8083 [nucleus] => GMP [nucleus] + H+ [nucleus]. (No6), encoded by PDE6D.
- 0.00012626 prot_O76083 [extracellular] + pmet_HMR_8083 [nucleus] => GMP [nucleus] + H+ [nucleus]. (No7), encoded by PDE9A.
- 0.00023343 prot_Q9NP56 [extracellular] + pmet_HMR_8083 [nucleus] => GMP [nucleus] + H+ [nucleus]. (No8), encoded by PDE7B.
- 0.00023343 prot_Q07343 [extracellular] + pmet_HMR_8083 [nucleus] => GMP [nucleus] + H+ [nucleus]. (No9), encoded by PDE4B.
- 4.1646e-07 prot_O00408 [extracellular] + pmet_HMR_8083 [nucleus] => GMP [nucleus] + H+ [nucleus]. (No10), encoded by PDE2A.
- 0.00023343 prot_Q13946 [extracellular] + pmet_HMR_8083 [nucleus] => GMP [nucleus] + H+ [nucleus]. (No11), encoded by PDE7A.
- cGMP + H2O => pmet_HMR_8085 in the Golgi apparatus. (arm), encoded by PDE4A or PDE8A or ENSG00000112541 or PDE4D or IL18BP or PDE6D or PDE9A or PDE7B or PDE4B or PDE2A or PDE7A.
- 0.00023343 prot_P27815 [extracellular] + pmet_HMR_8085 [Golgi apparatus] => GMP [Golgi apparatus] + H+ [Golgi apparatus]. (No1), encoded by PDE4A.
- 0.00023343 prot_O60658 [extracellular] + pmet_HMR_8085 [Golgi apparatus] => GMP [Golgi apparatus] + H+ [Golgi apparatus]. (No2), encoded by PDE8A.
- 0.00012626 prot_Q9Y233 [extracellular] + pmet_HMR_8085 [Golgi apparatus] => GMP [Golgi apparatus] + H+ [Golgi apparatus]. (No3), encoded by ENSG00000112541.
- 0.00023343 prot_Q08499 [extracellular] + pmet_HMR_8085 [Golgi apparatus] => GMP [Golgi apparatus] + H+ [Golgi apparatus]. (No4), encoded by PDE4D.
- 0.00012626 prot_O95998 [extracellular] + pmet_HMR_8085 [Golgi apparatus] => GMP [Golgi apparatus] + H+ [Golgi apparatus]. (No5), encoded by IL18BP.
- 0.00012626 prot_O43924 [extracellular] + pmet_HMR_8085 [Golgi apparatus] => GMP [Golgi apparatus] + H+ [Golgi apparatus]. (No6), encoded by PDE6D.
- 0.00012626 prot_O76083 [extracellular] + pmet_HMR_8085 [Golgi apparatus] => GMP [Golgi apparatus] + H+ [Golgi apparatus]. (No7), encoded by PDE9A.
- 0.00023343 prot_Q9NP56 [extracellular] + pmet_HMR_8085 [Golgi apparatus] => GMP [Golgi apparatus] + H+ [Golgi apparatus]. (No8), encoded by PDE7B.
- 0.00023343 prot_Q07343 [extracellular] + pmet_HMR_8085 [Golgi apparatus] => GMP [Golgi apparatus] + H+ [Golgi apparatus]. (No9), encoded by PDE4B.
- 4.1646e-07 prot_O00408 [extracellular] + pmet_HMR_8085 [Golgi apparatus] => GMP [Golgi apparatus] + H+ [Golgi apparatus]. (No10), encoded by PDE2A.
- 0.00023343 prot_Q13946 [extracellular] + pmet_HMR_8085 [Golgi apparatus] => GMP [Golgi apparatus] + H+ [Golgi apparatus]. (No11), encoded by PDE7A.
- cAMP + H2O => pmet_HMR_8087 in the Golgi apparatus. (arm), encoded by PDE4A or PDE8A or ENSG00000112541 or PDE4D or IL18BP or PDE6D or PDE9A or PDE7B or PDE4B or PDE2A or PDE7A.
- 4.1459e-05 prot_P27815 [extracellular] + pmet_HMR_8087 [Golgi apparatus] => AMP [Golgi apparatus] + H+ [Golgi apparatus]. (No1), encoded by PDE4A.
- 4.1459e-05 prot_O60658 [extracellular] + pmet_HMR_8087 [Golgi apparatus] => AMP [Golgi apparatus] + H+ [Golgi apparatus]. (No2), encoded by PDE8A.
- 4.8991e-07 prot_Q9Y233 [extracellular] + pmet_HMR_8087 [Golgi apparatus] => AMP [Golgi apparatus] + H+ [Golgi apparatus]. (No3), encoded by ENSG00000112541.
- 4.1459e-05 prot_Q08499 [extracellular] + pmet_HMR_8087 [Golgi apparatus] => AMP [Golgi apparatus] + H+ [Golgi apparatus]. (No4), encoded by PDE4D.
- 4.1459e-05 prot_O95998 [extracellular] + pmet_HMR_8087 [Golgi apparatus] => AMP [Golgi apparatus] + H+ [Golgi apparatus]. (No5), encoded by IL18BP.
- 4.1459e-05 prot_O43924 [extracellular] + pmet_HMR_8087 [Golgi apparatus] => AMP [Golgi apparatus] + H+ [Golgi apparatus]. (No6), encoded by PDE6D.
- 6.3131e-08 prot_O76083 [extracellular] + pmet_HMR_8087 [Golgi apparatus] => AMP [Golgi apparatus] + H+ [Golgi apparatus]. (No7), encoded by PDE9A.
- 4.1459e-05 prot_Q9NP56 [extracellular] + pmet_HMR_8087 [Golgi apparatus] => AMP [Golgi apparatus] + H+ [Golgi apparatus]. (No8), encoded by PDE7B.
- 4.1459e-05 prot_Q07343 [extracellular] + pmet_HMR_8087 [Golgi apparatus] => AMP [Golgi apparatus] + H+ [Golgi apparatus]. (No9), encoded by PDE4B.
- 4.8991e-07 prot_O00408 [extracellular] + pmet_HMR_8087 [Golgi apparatus] => AMP [Golgi apparatus] + H+ [Golgi apparatus]. (No10), encoded by PDE2A.
- 4.1459e-05 prot_Q13946 [extracellular] + pmet_HMR_8087 [Golgi apparatus] => AMP [Golgi apparatus] + H+ [Golgi apparatus]. (No11), encoded by PDE7A.
- ADP-glucose + H2O => pmet_HMR_8443 in the cytosol. (arm), encoded by NUDT5 or ADPRM or NUDT9.
- 1.9984e-06 prot_Q9UKK9 [extracellular] + pmet_HMR_8443 [cytosol] => AMP [cytosol] + glucose-1-phosphate [cytosol] + 2 H+ [cytosol]. (No1), encoded by NUDT5.
- 1.298e-06 prot_Q3LIE5 [extracellular] + pmet_HMR_8443 [cytosol] => AMP [cytosol] + glucose-1-phosphate [cytosol] + 2 H+ [cytosol]. (No2), encoded by ADPRM.
- 3.0525e-05 prot_Q9BW91 [extracellular] + pmet_HMR_8443 [cytosol] => AMP [cytosol] + glucose-1-phosphate [cytosol] + 2 H+ [cytosol]. (No3), encoded by NUDT9.
- ADP-mannose + H2O => pmet_HMR_8444 in the cytosol. (arm), encoded by NUDT5 or ADPRM or NUDT9.
- 2.8345e-06 prot_Q9UKK9 [extracellular] + pmet_HMR_8444 [cytosol] => AMP [cytosol] + 2 H+ [cytosol] + mannose-1-phosphate [cytosol]. (No1), encoded by NUDT5.
- 1.1574e-06 prot_Q3LIE5 [extracellular] + pmet_HMR_8444 [cytosol] => AMP [cytosol] + 2 H+ [cytosol] + mannose-1-phosphate [cytosol]. (No2), encoded by ADPRM.
- 4.6296e-06 prot_Q9BW91 [extracellular] + pmet_HMR_8444 [cytosol] => AMP [cytosol] + 2 H+ [cytosol] + mannose-1-phosphate [cytosol]. (No3), encoded by NUDT9.
- deoxyadenosine + H2O + 1.5432e-06 prot_P00813 => deoxyinosine + NH3 in the extracellular. (No1), encoded by ADA.
- ATP + 2 H2O => pmet_HMR_8474 in the extracellular. (arm), encoded by ENTPD1 or ENTPD3 or CANT1 or ENTPD5 or ENTPD4 or ENTPD6.
- 3.23e-07 prot_P49961 + pmet_HMR_8474 => AMP + 2 H+ + 2 Pi in the extracellular. (No1), encoded by ENTPD1.
- 3.23e-07 prot_O75355 + pmet_HMR_8474 => AMP + 2 H+ + 2 Pi in the extracellular. (No2), encoded by ENTPD3.
- 1.1671e-06 prot_Q8WVQ1 + pmet_HMR_8474 => AMP + 2 H+ + 2 Pi in the extracellular. (No3), encoded by CANT1.
- 7.2527e-08 prot_O75356 + pmet_HMR_8474 => AMP + 2 H+ + 2 Pi in the extracellular. (No4), encoded by ENTPD5.
- 1.1671e-06 prot_Q9Y227 + pmet_HMR_8474 => AMP + 2 H+ + 2 Pi in the extracellular. (No5), encoded by ENTPD4.
- 1.1671e-06 prot_O75354 + pmet_HMR_8474 => AMP + 2 H+ + 2 Pi in the extracellular. (No6), encoded by ENTPD6.
- H+ + NADPH + oxidized thioredoxin => pmet_HMR_8482 in the mitochondria. (arm), encoded by TXNRD2 or TXNRD3 or TXNRD1.
- 8.3417e-06 prot_Q9NNW7 [extracellular] + pmet_HMR_8482 [mitochondria] => NADP+ [mitochondria] + thioredoxin [mitochondria]. (No1), encoded by TXNRD2.
- 8.3417e-06 prot_Q86VQ6 [extracellular] + pmet_HMR_8482 [mitochondria] => NADP+ [mitochondria] + thioredoxin [mitochondria]. (No2), encoded by TXNRD3.
- 8.3417e-06 prot_Q16881 [extracellular] + pmet_HMR_8482 [mitochondria] => NADP+ [mitochondria] + thioredoxin [mitochondria]. (No3), encoded by TXNRD1.
- H2O + UDP => pmet_HMR_8485 in the Golgi apparatus. (arm), encoded by CANT1 or ENTPD4 or ENTPD6.
- 1.1671e-06 prot_Q8WVQ1 [extracellular] + pmet_HMR_8485 [Golgi apparatus] => H+ [Golgi apparatus] + Pi [Golgi apparatus] + UMP [Golgi apparatus]. (No1), encoded by CANT1.
- 1.1671e-06 prot_Q9Y227 [extracellular] + pmet_HMR_8485 [Golgi apparatus] => H+ [Golgi apparatus] + Pi [Golgi apparatus] + UMP [Golgi apparatus]. (No2), encoded by ENTPD4.
- 1.1671e-06 prot_O75354 [extracellular] + pmet_HMR_8485 [Golgi apparatus] => H+ [Golgi apparatus] + Pi [Golgi apparatus] + UMP [Golgi apparatus]. (No3), encoded by ENTPD6.
- H2O + UMP => pmet_HMR_8487 in the extracellular. (arm), encoded by NT5C3A or NT5E.
- 9.6117e-07 prot_Q9H0P0 + pmet_HMR_8487 => Pi + uridine in the extracellular. (No1), encoded by NT5C3A.
- 9.6117e-07 prot_P21589 + pmet_HMR_8487 => Pi + uridine in the extracellular. (No2), encoded by NT5E.
- H2O [cytosol] + XTP [cytosol] + 4.2735e-07 prot_Q9BY32 [extracellular] => H+ [cytosol] + PPi [cytosol] + xanthosine-5-phosphate [cytosol]. (No1), encoded by ITPA.
- H2O [cytosol] + ITP [cytosol] + 4.2735e-07 prot_Q9BY32 [extracellular] => H+ [cytosol] + IMP [cytosol] + PPi [cytosol]. (No1), encoded by ITPA.
- CMP [cytosol] + GTP [cytosol] + 2.1368e-06 prot_P30085 [extracellular] => CDP [cytosol] + GDP [cytosol]. (reversible) (No1), encoded by CMPK1.
- ATP [cytosol] + CMP [cytosol] + 2.1368e-06 prot_P30085 [extracellular] => ADP [cytosol] + CDP [cytosol]. (reversible) (No1), encoded by CMPK1.
- ATP [mitochondria] + CMP [mitochondria] + 2.1368e-06 prot_Q5EBM0 [extracellular] => ADP [mitochondria] + CDP [mitochondria]. (reversible) (No1), encoded by CMPK2.
- ADP [mitochondria] + CDP [mitochondria] + 1.4775e-06 prot_Q5EBM0 [extracellular] => ATP [mitochondria] + CMP [mitochondria]. (No1), encoded by CMPK2.
- AMP [cytosol] + GTP [cytosol] + 3.2978e-07 prot_Q9Y6K8 [extracellular] => ADP [cytosol] + GDP [cytosol]. (reversible) (No1), encoded by AK5.
- AMP [mitochondria] + GTP [mitochondria] + 2.3742e-06 prot_Q9UIJ7 [extracellular] => ADP [mitochondria] + GDP [mitochondria]. (reversible) (No1), encoded by AK3.
- ATP + GDP => pmet_HMR_7882_REV in the nucleus. (reversible) (arm), encoded by NME1-NME2 or NME1 or NME2.
- 1.0522e-06 prot_P15531 [extracellular] + pmet_HMR_7882_REV [nucleus] => ADP [nucleus] + GTP [nucleus]. (reversible) (No1), encoded by NME1.
- 1.0522e-06 prot_P22392 [extracellular] + pmet_HMR_7882_REV [nucleus] => ADP [nucleus] + GTP [nucleus]. (reversible) (No2), encoded by NME2.
- ATP + UDP => pmet_HMR_7883_REV in the mitochondria. (reversible) (arm), encoded by NME1-NME2 or NME3 or NME4 or NME7 or AK9 or NME6 or NME1 or NME2.
- 1.0522e-06 prot_Q13232 [extracellular] + pmet_HMR_7883_REV [mitochondria] => ADP [mitochondria] + UTP [mitochondria]. (reversible) (No1), encoded by NME3.
- ADP + UTP => pmet_HMR_7883 in the mitochondria. (arm), encoded by NME1-NME2 or NME3 or NME4 or NME7 or AK9 or NME6 or NME1 or NME2.
- 1.9841e-07 prot_Q13232 [extracellular] + pmet_HMR_7883 [mitochondria] => ATP [mitochondria] + UDP [mitochondria]. (No1), encoded by NME3.
- 1.9841e-07 prot_O00746 [extracellular] + pmet_HMR_7883 [mitochondria] => ATP [mitochondria] + UDP [mitochondria]. (No2), encoded by NME4.
- 1.9841e-07 prot_Q9Y5B8 [extracellular] + pmet_HMR_7883 [mitochondria] => ATP [mitochondria] + UDP [mitochondria]. (No3), encoded by NME7.
- 5.5556e-07 prot_Q5TCS8 [extracellular] + pmet_HMR_7883 [mitochondria] => ATP [mitochondria] + UDP [mitochondria]. (No4), encoded by AK9.
- 1.9841e-07 prot_O75414 [extracellular] + pmet_HMR_7883 [mitochondria] => ATP [mitochondria] + UDP [mitochondria]. (No5), encoded by NME6.
- 1.9841e-07 prot_P15531 [extracellular] + pmet_HMR_7883 [mitochondria] => ATP [mitochondria] + UDP [mitochondria]. (No6), encoded by NME1.
- 1.9841e-07 prot_P22392 [extracellular] + pmet_HMR_7883 [mitochondria] => ATP [mitochondria] + UDP [mitochondria]. (No7), encoded by NME2.
- 1.0522e-06 prot_O00746 [extracellular] + pmet_HMR_7883_REV [mitochondria] => ADP [mitochondria] + UTP [mitochondria]. (reversible) (No2), encoded by NME4.
- 1.0522e-06 prot_Q9Y5B8 [extracellular] + pmet_HMR_7883_REV [mitochondria] => ADP [mitochondria] + UTP [mitochondria]. (reversible) (No3), encoded by NME7.
- 1.0522e-06 prot_Q5TCS8 [extracellular] + pmet_HMR_7883_REV [mitochondria] => ADP [mitochondria] + UTP [mitochondria]. (reversible) (No4), encoded by AK9.
- 1.0522e-06 prot_O75414 [extracellular] + pmet_HMR_7883_REV [mitochondria] => ADP [mitochondria] + UTP [mitochondria]. (reversible) (No5), encoded by NME6.
- 1.0522e-06 prot_P15531 [extracellular] + pmet_HMR_7883_REV [mitochondria] => ADP [mitochondria] + UTP [mitochondria]. (reversible) (No6), encoded by NME1.
- 1.0522e-06 prot_P22392 [extracellular] + pmet_HMR_7883_REV [mitochondria] => ADP [mitochondria] + UTP [mitochondria]. (reversible) (No7), encoded by NME2.
- ATP + UDP => pmet_HMR_7884_REV in the nucleus. (reversible) (arm), encoded by NME1-NME2 or NME1 or NME2.
- 1.0522e-06 prot_P15531 [extracellular] + pmet_HMR_7884_REV [nucleus] => ADP [nucleus] + UTP [nucleus]. (reversible) (No1), encoded by NME1.
- 1.0522e-06 prot_P22392 [extracellular] + pmet_HMR_7884_REV [nucleus] => ADP [nucleus] + UTP [nucleus]. (reversible) (No2), encoded by NME2.
- ATP [nucleus] + CMP [nucleus] + 2.1368e-06 prot_P30085 [extracellular] => ADP [nucleus] + CDP [nucleus]. (reversible) (No1), encoded by CMPK1.
- CMP [nucleus] + GTP [nucleus] + 2.1368e-06 prot_P30085 [extracellular] => CDP [nucleus] + GDP [nucleus]. (reversible) (No1), encoded by CMPK1.
- ATP [mitochondria] + dUMP [mitochondria] + 5.787e-05 prot_P23919 [extracellular] => ADP [mitochondria] + dUDP [mitochondria]. (No1), encoded by DTYMK.
- ATP [cytosol] + deoxyuridine [cytosol] + 5.2411e-05 prot_P04183 [extracellular] => ADP [cytosol] + dUMP [cytosol] + H+ [cytosol]. (No1), encoded by TK1.
- 2-deoxy-D-ribose-1-phosphate [cytosol] + uracil [cytosol] + 6.5591e-05 prot_Q16831 [extracellular] => deoxyuridine [cytosol] + Pi [cytosol]. (No1), encoded by UPP1.
- deoxyuridine [cytosol] + Pi [cytosol] + 6.5591e-05 prot_Q16831 [extracellular] => 2-deoxy-D-ribose-1-phosphate [cytosol] + uracil [cytosol]. (reversible) (No1), encoded by UPP1.
- ATP [mitochondria] + deoxyuridine [mitochondria] + 5.2411e-05 prot_O00142 [extracellular] => ADP [mitochondria] + dUMP [mitochondria] + H+ [mitochondria]. (No1), encoded by TK2.
- dUMP [mitochondria] + H2O [mitochondria] + 2.8607e-07 prot_Q8TCD5 [extracellular] => deoxyuridine [mitochondria] + Pi [mitochondria]. (No1), encoded by NT5C.
- ADP + dITP => pmet_HMR_7878 in the cytosol. (arm), encoded by NME1-NME2 or NME3 or NME4 or NME7 or NME6 or NME1 or NME2.
- 1.9841e-07 prot_Q13232 [extracellular] + pmet_HMR_7878 [cytosol] => ATP [cytosol] + dIDP [cytosol]. (No1), encoded by NME3.
- ATP + dIDP => pmet_HMR_7878_REV in the cytosol. (reversible) (arm), encoded by NME1-NME2 or NME3 or NME4 or NME7 or NME6 or NME1 or NME2.
- 1.0522e-06 prot_Q13232 [extracellular] + pmet_HMR_7878_REV [cytosol] => ADP [cytosol] + dITP [cytosol]. (reversible) (No1), encoded by NME3.
- dITP [cytosol] + H2O [cytosol] + 4.2735e-07 prot_Q9BY32 [extracellular] => dIMP [cytosol] + H+ [cytosol] + PPi [cytosol]. (No1), encoded by ITPA.
- dIMP [cytosol] + H2O [cytosol] + 2.8607e-07 prot_Q8TCD5 [extracellular] => deoxyinosine [cytosol] + Pi [cytosol]. (No1), encoded by NT5C.
- 1.0522e-06 prot_O00746 [extracellular] + pmet_HMR_7878_REV [cytosol] => ADP [cytosol] + dITP [cytosol]. (reversible) (No2), encoded by NME4.
- 1.0522e-06 prot_Q9Y5B8 [extracellular] + pmet_HMR_7878_REV [cytosol] => ADP [cytosol] + dITP [cytosol]. (reversible) (No3), encoded by NME7.
- 1.0522e-06 prot_O75414 [extracellular] + pmet_HMR_7878_REV [cytosol] => ADP [cytosol] + dITP [cytosol]. (reversible) (No4), encoded by NME6.
- 1.0522e-06 prot_P15531 [extracellular] + pmet_HMR_7878_REV [cytosol] => ADP [cytosol] + dITP [cytosol]. (reversible) (No5), encoded by NME1.
- 1.0522e-06 prot_P22392 [extracellular] + pmet_HMR_7878_REV [cytosol] => ADP [cytosol] + dITP [cytosol]. (reversible) (No6), encoded by NME2.
- 1.9841e-07 prot_O00746 [extracellular] + pmet_HMR_7878 [cytosol] => ATP [cytosol] + dIDP [cytosol]. (No2), encoded by NME4.
- 1.9841e-07 prot_Q9Y5B8 [extracellular] + pmet_HMR_7878 [cytosol] => ATP [cytosol] + dIDP [cytosol]. (No3), encoded by NME7.
- 1.9841e-07 prot_O75414 [extracellular] + pmet_HMR_7878 [cytosol] => ATP [cytosol] + dIDP [cytosol]. (No4), encoded by NME6.
- 1.9841e-07 prot_P15531 [extracellular] + pmet_HMR_7878 [cytosol] => ATP [cytosol] + dIDP [cytosol]. (No5), encoded by NME1.
- 1.9841e-07 prot_P22392 [extracellular] + pmet_HMR_7878 [cytosol] => ATP [cytosol] + dIDP [cytosol]. (No6), encoded by NME2.
- ADP + dITP => pmet_HMR_7881 in the nucleus. (arm), encoded by NME1-NME2 or NME1 or NME2.
- 1.9841e-07 prot_P15531 [extracellular] + pmet_HMR_7881 [nucleus] => ATP [nucleus] + dIDP [nucleus]. (No1), encoded by NME1.
- ATP + dIDP => pmet_HMR_7881_REV in the nucleus. (reversible) (arm), encoded by NME1-NME2 or NME1 or NME2.
- 1.0522e-06 prot_P15531 [extracellular] + pmet_HMR_7881_REV [nucleus] => ADP [nucleus] + dITP [nucleus]. (reversible) (No1), encoded by NME1.
- 1.0522e-06 prot_P22392 [extracellular] + pmet_HMR_7881_REV [nucleus] => ADP [nucleus] + dITP [nucleus]. (reversible) (No2), encoded by NME2.
- 1.9841e-07 prot_P22392 [extracellular] + pmet_HMR_7881 [nucleus] => ATP [nucleus] + dIDP [nucleus]. (No2), encoded by NME2.
- ADP + dTTP => pmet_HMR_7886 in the mitochondria. (arm), encoded by NME1-NME2 or NME3 or NME4 or NME7 or AK9 or NME6 or NME1 or NME2.
- 1.9841e-07 prot_Q13232 [extracellular] + pmet_HMR_7886 [mitochondria] => ATP [mitochondria] + dTDP [mitochondria]. (No1), encoded by NME3.
- ATP + dTDP => pmet_HMR_7886_REV in the mitochondria. (reversible) (arm), encoded by NME1-NME2 or NME3 or NME4 or NME7 or AK9 or NME6 or NME1 or NME2.
- 2.0886e-05 prot_Q13232 [extracellular] + pmet_HMR_7886_REV [mitochondria] => ADP [mitochondria] + dTTP [mitochondria]. (reversible) (No1), encoded by NME3.
- 2.0886e-05 prot_O00746 [extracellular] + pmet_HMR_7886_REV [mitochondria] => ADP [mitochondria] + dTTP [mitochondria]. (reversible) (No2), encoded by NME4.
- 2.0886e-05 prot_Q9Y5B8 [extracellular] + pmet_HMR_7886_REV [mitochondria] => ADP [mitochondria] + dTTP [mitochondria]. (reversible) (No3), encoded by NME7.
- 2.0886e-05 prot_Q5TCS8 [extracellular] + pmet_HMR_7886_REV [mitochondria] => ADP [mitochondria] + dTTP [mitochondria]. (reversible) (No4), encoded by AK9.
- 2.0886e-05 prot_O75414 [extracellular] + pmet_HMR_7886_REV [mitochondria] => ADP [mitochondria] + dTTP [mitochondria]. (reversible) (No5), encoded by NME6.
- 2.0886e-05 prot_P15531 [extracellular] + pmet_HMR_7886_REV [mitochondria] => ADP [mitochondria] + dTTP [mitochondria]. (reversible) (No6), encoded by NME1.
- 2.0886e-05 prot_P22392 [extracellular] + pmet_HMR_7886_REV [mitochondria] => ADP [mitochondria] + dTTP [mitochondria]. (reversible) (No7), encoded by NME2.
- 1.9841e-07 prot_O00746 [extracellular] + pmet_HMR_7886 [mitochondria] => ATP [mitochondria] + dTDP [mitochondria]. (No2), encoded by NME4.
- 1.9841e-07 prot_Q9Y5B8 [extracellular] + pmet_HMR_7886 [mitochondria] => ATP [mitochondria] + dTDP [mitochondria]. (No3), encoded by NME7.
- 5.5556e-07 prot_Q5TCS8 [extracellular] + pmet_HMR_7886 [mitochondria] => ATP [mitochondria] + dTDP [mitochondria]. (No4), encoded by AK9.
- 1.9841e-07 prot_O75414 [extracellular] + pmet_HMR_7886 [mitochondria] => ATP [mitochondria] + dTDP [mitochondria]. (No5), encoded by NME6.
- 1.9841e-07 prot_P15531 [extracellular] + pmet_HMR_7886 [mitochondria] => ATP [mitochondria] + dTDP [mitochondria]. (No6), encoded by NME1.
- 1.9841e-07 prot_P22392 [extracellular] + pmet_HMR_7886 [mitochondria] => ATP [mitochondria] + dTDP [mitochondria]. (No7), encoded by NME2.
- ADP + dTTP => pmet_HMR_7887 in the nucleus. (arm), encoded by NME1-NME2 or NME1 or NME2.
- 1.9841e-07 prot_P15531 [extracellular] + pmet_HMR_7887 [nucleus] => ATP [nucleus] + dTDP [nucleus]. (No1), encoded by NME1.
- ATP + dTDP => pmet_HMR_7887_REV in the nucleus. (reversible) (arm), encoded by NME1-NME2 or NME1 or NME2.
- 2.0886e-05 prot_P15531 [extracellular] + pmet_HMR_7887_REV [nucleus] => ADP [nucleus] + dTTP [nucleus]. (reversible) (No1), encoded by NME1.
- 2.0886e-05 prot_P22392 [extracellular] + pmet_HMR_7887_REV [nucleus] => ADP [nucleus] + dTTP [nucleus]. (reversible) (No2), encoded by NME2.
- 1.9841e-07 prot_P22392 [extracellular] + pmet_HMR_7887 [nucleus] => ATP [nucleus] + dTDP [nucleus]. (No2), encoded by NME2.
- ADP + dUTP => pmet_HMR_7889 in the nucleus. (arm), encoded by NME1-NME2 or NME1 or NME2.
- 1.9841e-07 prot_P15531 [extracellular] + pmet_HMR_7889 [nucleus] => ATP [nucleus] + dUDP [nucleus]. (No1), encoded by NME1.
- ATP + dUDP => pmet_HMR_7889_REV in the nucleus. (reversible) (arm), encoded by NME1-NME2 or NME1 or NME2.
- 1.0522e-06 prot_P15531 [extracellular] + pmet_HMR_7889_REV [nucleus] => ADP [nucleus] + dUTP [nucleus]. (reversible) (No1), encoded by NME1.
- dUTP [nucleus] + H2O [nucleus] + 3.0292e-05 prot_P33316 [extracellular] => dUMP [nucleus] + H+ [nucleus] + PPi [nucleus]. (No1), encoded by DUT.
- 1.0522e-06 prot_P22392 [extracellular] + pmet_HMR_7889_REV [nucleus] => ADP [nucleus] + dUTP [nucleus]. (reversible) (No2), encoded by NME2.
- 1.9841e-07 prot_P22392 [extracellular] + pmet_HMR_7889 [nucleus] => ATP [nucleus] + dUDP [nucleus]. (No2), encoded by NME2.
- ADP + dCTP => pmet_HMR_7890 in the mitochondria. (arm), encoded by NME1-NME2 or NME3 or NME4 or NME7 or AK9 or NME6 or NME1 or NME2.
- 1.9841e-07 prot_Q13232 [extracellular] + pmet_HMR_7890 [mitochondria] => ATP [mitochondria] + dCDP [mitochondria]. (No1), encoded by NME3.
- ATP + dCDP => pmet_HMR_7890_REV in the mitochondria. (reversible) (arm), encoded by NME1-NME2 or NME3 or NME4 or NME7 or AK9 or NME6 or NME1 or NME2.
- 1.0522e-06 prot_Q13232 [extracellular] + pmet_HMR_7890_REV [mitochondria] => ADP [mitochondria] + dCTP [mitochondria]. (reversible) (No1), encoded by NME3.
- 1.0522e-06 prot_O00746 [extracellular] + pmet_HMR_7890_REV [mitochondria] => ADP [mitochondria] + dCTP [mitochondria]. (reversible) (No2), encoded by NME4.
- 1.0522e-06 prot_Q9Y5B8 [extracellular] + pmet_HMR_7890_REV [mitochondria] => ADP [mitochondria] + dCTP [mitochondria]. (reversible) (No3), encoded by NME7.
- 1.0522e-06 prot_Q5TCS8 [extracellular] + pmet_HMR_7890_REV [mitochondria] => ADP [mitochondria] + dCTP [mitochondria]. (reversible) (No4), encoded by AK9.
- 1.0522e-06 prot_O75414 [extracellular] + pmet_HMR_7890_REV [mitochondria] => ADP [mitochondria] + dCTP [mitochondria]. (reversible) (No5), encoded by NME6.
- 1.0522e-06 prot_P15531 [extracellular] + pmet_HMR_7890_REV [mitochondria] => ADP [mitochondria] + dCTP [mitochondria]. (reversible) (No6), encoded by NME1.
- 1.0522e-06 prot_P22392 [extracellular] + pmet_HMR_7890_REV [mitochondria] => ADP [mitochondria] + dCTP [mitochondria]. (reversible) (No7), encoded by NME2.
- 1.9841e-07 prot_O00746 [extracellular] + pmet_HMR_7890 [mitochondria] => ATP [mitochondria] + dCDP [mitochondria]. (No2), encoded by NME4.
- 1.9841e-07 prot_Q9Y5B8 [extracellular] + pmet_HMR_7890 [mitochondria] => ATP [mitochondria] + dCDP [mitochondria]. (No3), encoded by NME7.
- 5.5556e-07 prot_Q5TCS8 [extracellular] + pmet_HMR_7890 [mitochondria] => ATP [mitochondria] + dCDP [mitochondria]. (No4), encoded by AK9.
- 1.9841e-07 prot_O75414 [extracellular] + pmet_HMR_7890 [mitochondria] => ATP [mitochondria] + dCDP [mitochondria]. (No5), encoded by NME6.
- 1.9841e-07 prot_P15531 [extracellular] + pmet_HMR_7890 [mitochondria] => ATP [mitochondria] + dCDP [mitochondria]. (No6), encoded by NME1.
- 1.9841e-07 prot_P22392 [extracellular] + pmet_HMR_7890 [mitochondria] => ATP [mitochondria] + dCDP [mitochondria]. (No7), encoded by NME2.
- ADP + ITP => pmet_HMR_7893 in the nucleus. (arm), encoded by NME1-NME2 or NME1 or NME2.
- 1.9841e-07 prot_P15531 [extracellular] + pmet_HMR_7893 [nucleus] => ATP [nucleus] + IDP [nucleus]. (No1), encoded by NME1.
- ATP + IDP => pmet_HMR_7893_REV in the nucleus. (reversible) (arm), encoded by NME1-NME2 or NME1 or NME2.
- 1.0522e-06 prot_P15531 [extracellular] + pmet_HMR_7893_REV [nucleus] => ADP [nucleus] + ITP [nucleus]. (reversible) (No1), encoded by NME1.
- 1.0522e-06 prot_P22392 [extracellular] + pmet_HMR_7893_REV [nucleus] => ADP [nucleus] + ITP [nucleus]. (reversible) (No2), encoded by NME2.
- 1.9841e-07 prot_P22392 [extracellular] + pmet_HMR_7893 [nucleus] => ATP [nucleus] + IDP [nucleus]. (No2), encoded by NME2.
- ADP [mitochondria] + dCMP [mitochondria] + H+ [mitochondria] + 8.5208e-05 prot_P27707 [extracellular] => ATP [mitochondria] + deoxycytidine [mitochondria]. (No1), encoded by DCK.
- ATP [mitochondria] + deoxycytidine [mitochondria] + 0.00069444 prot_P27707 [extracellular] => ADP [mitochondria] + dCMP [mitochondria] + H+ [mitochondria]. (reversible) (No1), encoded by DCK.
- adenosine [cytosol] + Pi [cytosol] + 0.0001634 prot_P00491 [extracellular] => adenine [cytosol] + ribose-1-phosphate [cytosol]. (No1), encoded by PNP.
- adenine [cytosol] + ribose-1-phosphate [cytosol] + 2.5253e-06 prot_P00491 [extracellular] => adenosine [cytosol] + Pi [cytosol]. (reversible) (No1), encoded by PNP.